A KEGG organism pathway
Organism: Idiomarina sp. OT37-5b (Prokaryotes > Bacteria > other Gammaproteobacteria > Idiomarina)
Derived from the reference map by orthology, which does not show that the pathway is active here.
Only part of this genome's gene assignments is listed here.

[Reactions]
L-Selenocysteine => L-Alanine + Hydrogen selenide. L-Selenocysteine + Reduced acceptor <=> Hydrogen selenide + L-Alanine + Acceptor (R03599, EC 4.4.1.16). Catalysed by cysteine desulfurase / selenocysteine lyase: C5610_00370.
Selenate => Adenylyl selenate. ATP + Selenate <=> Diphosphate + Adenylyl selenate (R04929, EC 2.7.7.4). Catalysed by sulfate adenylyltransferase subunit 1: C5610_02560; sulfate adenylyltransferase subunit 2: C5610_02555.
Se-Methyl-L-selenocysteine => Methaneselenol. Se-Methyl-L-selenocysteine + H2O <=> Pyruvate + Ammonia + Methaneselenol (R09366, EC 4.4.1.1). Catalysed by cystathionine gamma-lyase: C5610_00770.
L-Selenocysteine => L-Selenocystathionine. O-Phosphorylhomoserine + L-Selenocysteine <=> L-Selenocystathionine + Orthophosphate (R04944, EC 2.5.1.48). Catalysed by cystathionine gamma-synthase: C5610_10685.
L-Selenomethionine => Methaneselenol. L-Selenomethionine + H2O <=> Methaneselenol + Ammonia + 2-Oxobutanoate (R04770, EC 4.4.1.1, 4.4.1.11). Catalysed by cystathionine gamma-lyase: C5610_00770; methionine-gamma-lyase: megL (C5610_05195).
L-Selenomethionine => Selenomethionyl-tRNA(Met). ATP + L-Selenomethionine + tRNA(Met) <=> AMP + Diphosphate + Selenomethionyl-tRNA(Met) (R04773, EC 6.1.1.10). Catalysed by methionyl-tRNA synthetase: metG (C5610_05270).
L-Selenocysteine => L-Selenocystathionine. O-Succinyl-L-homoserine + L-Selenocysteine <=> L-Selenocystathionine + Succinate (R04946, EC 2.5.1.48). Catalysed by cystathionine gamma-synthase: C5610_10685.
Selenite => Hydrogen selenide. Hydrogen selenide + 3 NADP+ + 3 H2O <=> Selenite + 3 NADPH + 5 H+ (R03596, EC 1.8.1.9). Catalysed by thioredoxin reductase (NADPH): trxB (C5610_05500).
Methylselenic acid => Methaneselenol. 2 NADPH + 2 H+ + Methylselenic acid <=> 2 NADP+ + 2 H2O + Methaneselenol (R09372, EC 1.8.1.9). Catalysed by thioredoxin reductase (NADPH): trxB.

Name of this pathway: Selenocompound metabolism - Idiomarina sp. OT37-5b
KEGG pathway idt00450
Class: Metabolism > Metabolism of other amino acids
